One subsystem of HepG2model (SysBioChalmers/EnzymeConstrained_humanModels), a genome-scale metabolic model of Homo sapiens: 19 reactions and 16 genes.

reaction | equation | compartment | EC | gene rule | PMID
HMR_3480 | AMP + phytanoyl-CoA + PPi <-> ATP + CoA + phytanic acid | cytosol | 6.2.1.24 | SLC27A2 | -
HMR_3482 | AMP + phytanoyl-CoA + PPi <-> ATP + CoA + phytanic acid | peroxisome | 6.2.1.24 | SLC27A2 | -
HMR_3484 | AKG + O2 + phytanoyl-CoA -> 2-hydroxyphytanoyl-CoA + CO2 + succinate | peroxisome | 1.14.11.18 | PHYH | -
HMR_3486 | 2-hydroxyphytanoyl-CoA -> 2(S)-pristanal + formyl-CoA | peroxisome | 4.1.-.- | HACL1 | -
HMR_3488 | 2(S)-pristanal + H2O + NAD+ -> (2R,6S,10S)-pristanate + H+ + NADH | peroxisome | 1.14.11.18 | PHYH | -
HMR_3489 | (2R,6S,10S)-pristanate + ATP + CoA <-> (2S)-pristanoyl-CoA + AMP + PPi | peroxisome | 6.2.1.3 | ACSL4 or ACOT2 or ACSL3 or SLC27A2 or ACSL1 or ACSL6 or ACSL5 | -
HMR_3498 | (2S)-pristanoyl-CoA + O2 -> H2O2 + trans-2,3-dehydropristanoyl-CoA | peroxisome | 1.3.3.6 | ACOX3 or ACOX1 | -
HMR_3501 | H2O + trans-2,3-dehydropristanoyl-CoA -> 3-hydroxypristanoyl-CoA | peroxisome | 4.2.1.17 | EHHADH | -
HMR_3503 | 3-hydroxypristanoyl-CoA + NAD+ -> 3-ketopristanoyl-CoA + H+ + NADH | peroxisome | 1.1.1.35, 1.1.1.211 | EHHADH or HSD17B4 | -
4, 8, 12-Trimethyltridecanoyl Coenzyme A:Propanoyl Coenzyme A C2-4, 8, 12-Trimethyltridecanoyltransferase | 3-ketopristanoyl-CoA + CoA -> 4,8,12-trimethyltridecanoyl-CoA + propanoyl-CoA | peroxisome | 2.3.1.154 | ACAA1 or MYO5B | -
HMR_3506 | 4,8,12-trimethyltridecanoyl-CoA + O2 -> (4R,8R,12R)-trimethyl-(2E)-tridecenoyl-CoA + H2O2 | peroxisome | 1.3.3.6 | ACOX3 or ACOX1 | -
HMR_3508 | (4R,8R,12R)-trimethyl-(2E)-tridecenoyl-CoA + H2O -> 3(R)-hydroxy-(4R,8R,12R)-trimethyl-tridecanoyl-CoA | peroxisome | 4.2.1.17 | EHHADH | -
HMR_3509 | 3(R)-hydroxy-(4R,8R,12R)-trimethyl-tridecanoyl-CoA + NAD+ -> 3-oxo-(4R,8R,12R)-trimethyl-tridecanoyl-CoA + H+ + NADH | peroxisome | 1.1.1.35, 1.1.1.211 | EHHADH or HSD17B4 | -
HMR_3510 | 3-oxo-(4R,8R,12R)-trimethyl-tridecanoyl-CoA + CoA -> (2R,6R,10R)-trimethyl-hendecanoyl-CoA + acetyl-CoA | peroxisome | 2.3.1.16 | ACAA1 or MYO5B | -
HMR_3511 | (2R,6R,10R)-trimethyl-hendecanoyl-CoA -> (2S,6R,10R)-trimethyl-hendecanoyl-CoA | peroxisome | 5.1.99.4 | AMACR | -
HMR_3512 | (2S,6R,10R)-trimethyl-hendecanoyl-CoA + O2 -> (2S,6R,10R)-trimethyl-(2E)-hendecenoyl-CoA + H2O2 | peroxisome | 1.3.3.6 | ACOX3 or ACOX1 | -
HMR_3513 | (2S,6R,10R)-trimethyl-(2E)-hendecenoyl-CoA + H2O -> 3(R)-hydroxy-(2S,6R,10)-trimethyl-hendecanoyl-CoA | peroxisome | 4.2.1.17 | EHHADH | -
HMR_3514 | 3(R)-hydroxy-(2S,6R,10)-trimethyl-hendecanoyl-CoA + NAD+ -> 3-oxo-(2S,6R,10R)-trimethyl-hendecanoyl-CoA + H+ + NADH | peroxisome | 1.1.1.35, 1.1.1.211 | EHHADH or HSD17B4 | -
HMR_3515 | 3-oxo-(2S,6R,10R)-trimethyl-hendecanoyl-CoA + CoA -> 4(R),8-dimethyl-nonanoyl-CoA + propanoyl-CoA | peroxisome | 2.3.1.154 | ACAA1 or MYO5B | -

Subsystem: Beta oxidation of phytanic acid (peroxisomal)